One subsystem of AGORA2 Acinetobacter baumannii AB 908 13, a genome-scale metabolic model of Acinetobacter baumannii AB 908 13, version 2.01: 18 reactions and 25 genes.

reaction | equation | compartment | EC | gene rule | PMID
aldehyde dehydrogenase (aminoacetaldehyde, nad[c]) | Aminoacetaldehyde + Water + Nicotinamide adenine dinucleotide ⇌ Glycine + 2 proton + Nicotinamide adenine dinucleotide - reduced | cytosol | 1.2.1.3 | B763_RS0105430 or B763_RS0108385 or B763_RS0112660 or B763_RS0112855 or B763_RS0115965 or B763_RS0104745 or B763_RS0112250 | -
acetate kinase | Acetate + ATP ⇌ Acetyl phosphate + ADP | cytosol | 2.7.2.1 | B763_RS0102000 | -
phosphotransacetylase | Acetyl-CoA + hydrogenphosphate ⇌ Acetyl phosphate + Coenzyme A | cytosol | 2.3.1.8 | B763_RS0102005 | -
2-Oxogluterate synthase | Carbon dioxide + Nicotinamide adenine dinucleotide - reduced + Succinyl-CoA → 2-Oxoglutarate + Coenzyme A + Nicotinamide adenine dinucleotide | cytosol | 1.2.4.2, 1.8.1.4, 2.3.1.61 | B763_RS0113300 or B763_RS0113310 or B763_RS0113305 | -
alcohol dehydrogenase (glycerol) | D-Glyceraldehyde + proton + Nicotinamide adenine dinucleotide - reduced ⇌ Glycerol + Nicotinamide adenine dinucleotide | cytosol | 1.1.1.1 | B763_RS0110670 or B763_RS0112235 or B763_RS0113230 or B763_RS0108885 | -
L-Lactate dehydrogenase, irreversible | 2 Ferricytochrome c + L-lactate → 2 Ferrocytochrome C + 2 proton + Pyruvate | cytosol | - | B763_RS0106595 | -
D-Lactate Dehydrogenase | D-lactate + Nicotinamide adenine dinucleotide ⇌ proton + Nicotinamide adenine dinucleotide - reduced + Pyruvate | cytosol | 1.1.1.28 | B763_RS0106600 | -
pyruvate decarboxylase | proton + Pyruvate → Acetaldehyde + Carbon dioxide | cytosol | 4.1.1.1 | B763_RS0112670 | -
acetaldehyde dehydrogenase (acetylating) | Acetaldehyde + Coenzyme A + Nicotinamide adenine dinucleotide ⇌ Acetyl-CoA + proton + Nicotinamide adenine dinucleotide - reduced | cytosol | 1.2.1.10 | - | -
Acetyl-CoA:carbon-dioxide ligase (ADP-forming) | Acetyl-CoA + Carboxybiotin-carboxyl-carrier protein → Holocarboxylase (biotin covalent bound to Lys residue of apoC) + Malonyl-CoA | cytosol | 6.4.1.2 | B763_RS0116920 and B763_RS0113405 | -
L-Lactate dehydrogenase (ubiquinone) | L-lactate + Ubiquinone-8 → Pyruvate + Ubiquinol-8 | cytosol | 1.1.2.3 | B763_RS0106595 | -
L-Lactate dehydrogenase (menaquinone) | L-lactate + Menaquinone 8 → Menaquinol 8 + Pyruvate | cytosol | 1.1.2.3 | B763_RS0106595 | -
Malic Enzyme (NADP) | L-malate + Nicotinamide adenine dinucleotide phosphate → Carbon dioxide + Nicotinamide adenine dinucleotide phosphate - reduced + Pyruvate | cytosol | 1.1.1.40 | B763_RS0109605 | -
phosphoenolpyruvate carboxylase, reversible | proton + Oxaloacetate + hydrogenphosphate ⇌ Carbon dioxide + Water + Phosphoenolpyruvate | cytosol | 4.1.1.31 | B763_RS0108955 | -
D-Lactate dehydrogenase irreversible | 2 Ferricytochrome c + D-lactate → 2 Ferrocytochrome C + 2 proton + Pyruvate | cytosol | 1.1.2.4, 1.1.2.5 | B763_RS0106600 | -
Hydroxyacylglutathione Hydrolase | Water + (R)-S-lactoylglutathionate(1-) → Reduced glutathione + proton + D-lactate | cytosol | 3.1.2.6 | B763_RS0105795 | -
Lactoylglutathione Lyase | Reduced glutathione + methylglyoxal → (R)-S-lactoylglutathionate(1-) | cytosol | 4.4.1.5 | B763_RS0112780 | -
D-lactate dehydrogenase | D-lactate + Ubiquinone-8 → Pyruvate + Ubiquinol-8 | cytosol | 1.1.2.4 | B763_RS0106600 | -

Subsystem: Pyruvate metabolism